Pathway: Ribosome - Yersinia pestis D182038
KEGG pathway ypx03010
Organism: Yersinia pestis D182038 (Prokaryotes > Bacteria > Enterobacteria > Yersinia)
Genes are placed on KEGG's reference pathway by orthology. The organism may not use every step.
Class: Genetic Information Processing > Translation

[Genes]
rpsA (YPD8_0910): 30S ribosomal protein S1 [K02945]
rpsB (YPD8_1211): 30S ribosomal protein S2 [K02967]
rpsC (YPD8_0193): 30S ribosomal protein S3 [K02982]
rpsD (YPD8_0205): 30S ribosomal protein S4 [K02986]
rpsE (YPD8_0201): 30S ribosomal protein S5 [K02988]
rpsF (YPD8_3110): 30S ribosomal protein S6 [K02990]
rpsG (YPD8_0182): 30S ribosomal protein S7 [K02992]
rpsH (YPD8_0199): 30S ribosomal protein S8 [K02994]
rpsI (YPD8_3131): 30S ribosomal protein S9 [K02996]
rpsJ (YPD8_0187): 30S ribosomal protein S10 [K02946]
rpsl (YPD8_0181): 30S ribosomal protein S12 [K02950]
rpsM (YPD8_0204): 30S ribosomal protein S13 [K02952]
rpsN (YPD8_0198): 30S ribosomal protein S14 [K02954]
rplA (YPD8_3301): 50S ribosomal protein L1 [K02863]
rplB (YPD8_0191): 50S ribosomal protein L2 [K02886]
rplC (YPD8_0188): 50S ribosomal protein L3 [K02906]
rplD (YPD8_0189): 50S ribosomal protein L4 [K02926]
rplE (YPD8_0197): 50S ribosomal protein L5 [K02931]
rplL (YPD8_3299): 50S ribosomal protein L7/L12 [K02935]
rplI (YPD8_3109): 50S ribosomal protein L9 [K02939]
rplJ (YPD8_3300): 50S ribosomal protein L10 [K02864]
rplK (YPD8_3302): 50S ribosomal protein L11 [K02867]
rplM (YPD8_3132): 50S ribosomal protein L13 [K02871]
rplN (YPD8_0195): 50S ribosomal protein L14 [K02874]
YPD8_0202: 50S ribosomal protein L15 [K02876]
YPD8_0194: 50S ribosomal protein L16 [K02878]
rplQ (YPD8_0207): 50S ribosomal protein L17 [K02879]
rplR (YPD8_0200): 50S ribosomal protein L18 [K02881]
rplS (YPD8_2880): 50S ribosomal protein L19 [K02884]
rplT (YPD8_1523): 50S ribosomal protein L20 [K02887]
rplU (YPD8_3087): 50S ribosomal protein L21 [K02888]
rplV (YPD8_0192): 50S ribosomal protein L22 [K02890]
rplW (YPD8_0190): 50S ribosomal protein L23 [K02892]
rplX (YPD8_0196): 50S ribosomal protein L24 [K02895]
YPD8_r1: 16S ribosomal RNA [K01977]
YPD8_r4: 16S ribosomal RNA [K01977]
YPD8_r13: 16S ribosomal RNA [K01977]
YPD8_r19: 16S ribosomal RNA [K01977]
YPD8_r16: 16S ribosomal RNA [K01977]
YPD8_r9: 16S ribosomal RNA [K01977]
YPD8_r5: 23S ribosomal RNA [K01980]
YPD8_r12: 23S ribosomal RNA [K01980]
YPD8_r2: 23S ribosomal RNA [K01980]
YPD8_r18: 23S ribosomal RNA [K01980]
YPD8_r8: 23S ribosomal RNA [K01980]
YPD8_r15: 23S ribosomal RNA [K01980]
YPD8_r11: 5S ribosomal RNA [K01985]
YPD8_r3: 5S ribosomal RNA [K01985]
YPD8_r7: 5S ribosomal RNA [K01985]
YPD8_r14: 5S ribosomal RNA [K01985]
YPD8_r17: 5S ribosomal RNA [K01985]
YPD8_r6: 5S ribosomal RNA [K01985]
YPD8_r10: 5S ribosomal RNA [K01985]
